Unconfirmed_Organism:_Genus_species_SEED_model (diCenzo-GC/M14_genome_analyses): alpha-Linolenic acid metabolism
Organism: an organism or community that the file does not name
3 reactions and 4 genes.
The model file names no subsystems; reactions are grouped by the subsystem or pathway that their identifiers have in BiGG, VMH, KEGG or MetaCyc, so a group may be only a fragment of its pathway.

- NAD + 3-Hydroxy-OPC8-CoA <-> NADH + H+ + 3-Oxo-OPC8-CoA in the cytosol_0. rxn07680 (EC 1.1.1.211, 1.1.1.35), encoded by BLJAPNOD_06174 or BLJAPNOD_00087 or BLJAPNOD_06799 or BLJAPNOD_02004.
- NAD + 3-Hydroxy-OPC4-CoA <-> NADH + H+ + 3-Oxo-OPC4-CoA in the cytosol_0. rxn07688 (EC 1.1.1.211, 1.1.1.35), encoded by BLJAPNOD_06799 or BLJAPNOD_00087 or BLJAPNOD_02004 or BLJAPNOD_06174.
- NAD + 3-Hydroxy-OPC6-CoA <-> NADH + H+ + 3-Oxo-OPC6-CoA in the cytosol_0. rxn07684 (EC 1.1.1.211, 1.1.1.35), encoded by BLJAPNOD_00087 or BLJAPNOD_06799 or BLJAPNOD_02004 or BLJAPNOD_06174.

Genes: BLJAPNOD_06174, BLJAPNOD_00087, BLJAPNOD_06799, BLJAPNOD_02004